12633 (SBRG/Pseudomonas_putida_GEMs): Cell Envelope Biosynthesis, LPS Biosynthesis
Organism: an organism or community that the file does not name
14 reactions and 6 genes.
The model file names no subsystems; reactions are grouped by the subsystem or pathway that their identifiers have in BiGG, VMH, KEGG or MetaCyc, so a group may be only a fragment of its pathway.

reaction | equation | compartment | EC | gene rule | PMID
galactosyltransferase LPS core synthesis galactosyl 1 3Hep1 heptosyl 1 3 heptosyl 1 5 kdo2 lipidA | Heptosyl heptosyl kdo2 lipidA from pseudomonas + UDPgalactose → Galactosyl heptosyl heptosyl kdo2 lipidA + H+ + UDP | cytosol | - | PP_0343 | -
glucosyltransferase LPS core synthesis glycosyl 1 4 galactosyl 1 3Hep1 heptosyl 1 3 heptosyl 1 5 kdo2 lipidA | Galactosyl heptosyl heptosyl kdo2 lipidA + UDPglucose → Glucosyl 1 4 galactosyl 1 3 heptosyl 1 3 heptosyl 1 5 kdo2 lipidA + H+ + UDP | cytosol | - | PP_4943 | -
LPS heptose kinase I P putida LPS core synthesis | ATP + Heptosyl heptosyl kdo2 lipidA from pseudomonas → ADP + H+ + Heptosyl 1 3 phospho 4 heptosyl 1 5 kdo2 lipidA | cytosol | - | PP_0344 | -
LPS heptose kinase II Pputida LPS core synthesis | ATP + Heptosyl 1 3 phospho 4 heptosyl 1 5 kdo2 lipidA → ADP + H+ + Heptosyl 1 3 biphospho 2 4 heptosyl 1 5 kdo2 lipidA | cytosol | - | PP_0346 | -
phosphoethanolamine transferase c C161 | Heptosyl 1 3 biphospho 2 4 heptosyl 1 5 kdo2 lipidA + Phosphatidylethanolamine (dihexadec-9enoyl, n-C16:1) → 1,2-Diacyl-sn-glycerol (dihexadec-9-enoyl, n-C16:1) + Heptosyl 1 3 ethanolaminephosphate 2 phospho 4 heptosyl 1 5 kdo2 lipidA | cytosol | - | - | -
LPS heptose kinase III Pputida LPS core synthesis | ATP + Heptosyl 1 3 ethanolaminephosphate 2 phospho 4 heptosyl 1 5 kdo2 lipidA → ADP + H+ + Phospho 6 heptosyl 1 3 ethanolaminephosphate 2 phospho 4 heptosyl 1 5 kdo2 lipidA | cytosol | - | PP_0346 | -
LPS heptose carbamoyltransferase LPS core P putida synthesis | Carbamoyl phosphate + Phospho 6 heptosyl 1 3 ethanolaminephosphate 2 phospho 4 heptosyl 1 5 kdo2 lipidA → H+ + Carbamyl 7 phospho 6 heptosyl 1 3 ethanolaminephosphate 2 phospho 4 heptosyl 1 5 kdo2 lipidA + Phosphate | cytosol | - | PP_4944 | -
galactosyltransferase LPS core synthesis galactosyl 1 3Hep1 heptosyl 1 3 heptosyl 1 5 kdo2 lipidA | Carbamyl 7 phospho 6 heptosyl 1 3 ethanolaminephosphate 2 phospho 4 heptosyl 1 5 kdo2 lipidA + UDPgalactose → Galactosyl 1 3 LPS inner core kt + H+ + UDP | cytosol | - | PP_0343 | -
glucosyltransferase LPS core synthesis glycosyl 1 4 galactosyl 1 3Hep1 heptosyl 1 3 heptosyl 1 5 kdo2 lipidA | Galactosyl 1 3 LPS inner core kt + UDPglucose → Glucosyl 1 4 galactosyl 1 3 LPS iner core kt + H+ + UDP | cytosol | - | PP_4943 | -
LPS alanyltransferase LPS core Pputida synthesis | L-Alanyl-tRNA(Ala) + Glucosyl 1 4 galactosyl 1 3 LPS iner core kt → Glucosyl 1 4 alanyl 2 galactosyl 1 3Hep1 heptosyl 1 3 heptosyl 1 5 kdo2 lipidA + TRNA(Ala) | cytosol | - | - | -
glycosyltransferase III LPS core synthesis glucosyl 1 3 glucosyl 1 4 alanyl 2 galactosyl 1 3Hep1 heptosyl 1 3 heptosyl 1 5 kdo2 lipidA | Glucosyl 1 4 alanyl 2 galactosyl 1 3Hep1 heptosyl 1 3 heptosyl 1 5 kdo2 lipidA + UDPglucose → Glucosyl 1 3 glucosyl 1 4 alanyl 2 galactosyl 1 3Hep1 heptosyl 1 3 heptosyl 1 5 kdo2 lipidA + H+ + UDP | cytosol | - | - | -
glycosyltransferase IV LPS core synthesis glucosyl 1 6 glucosyl 1 3 glucosyl 1 4 alanyl 2 galactosyl 1 3Hep1 heptosyl 1 3 heptosyl 1 5 kdo2 lipidA | Glucosyl 1 3 glucosyl 1 4 alanyl 2 galactosyl 1 3Hep1 heptosyl 1 3 heptosyl 1 5 kdo2 lipidA + UDPglucose → H+ + Lipopolysaccharide core Pputida + UDP | cytosol | - | - | -
core oligosaccharide lipid A transport via ABC system periplasm | ATP [cytosol] + H2O [cytosol] + Lipopolysaccharide core Pputida [cytosol] → ADP [cytosol] + H+ [cytosol] + Lipopolysaccharide core Pputida [compartment p] + Phosphate [cytosol] | several | - | PP_4935 | -
phosphoethanolamine transferase c C181 | Heptosyl 1 3 biphospho 2 4 heptosyl 1 5 kdo2 lipidA + Phosphatidylethanolamine (dioctadec-11-enoyl, n-C18:1) → 1,2-Diacyl-sn-glycerol (dioctadec-11-enoyl, n-C18:1) + Heptosyl 1 3 ethanolaminephosphate 2 phospho 4 heptosyl 1 5 kdo2 lipidA | cytosol | - | - | -